Nucleotide metabolism - Methanococcus maripaludis X1
KEGG pathway mmd01232
Organism: Methanococcus maripaludis X1 (Prokaryotes > Archaea > Methanobacteriota > Methanococcus)
Genes are placed on KEGG's reference pathway by orthology. The organism may not use every step.
Class: Pathway map

Pyrimidine ribonucleotide biosynthesis, UMP => UDP/UTP,CDP/CTP (module M00052, complete in this genome)
(1) UMP <=> UDP. ATP + UMP <=> ADP + UDP (R00158, EC 2.7.4.22). Catalysed by uridylate kinase: pyrH (GYY_01995).
(2) UDP <=> UTP. ATP + UDP <=> ADP + UTP (R00156, EC 2.7.4.6). Catalysed by nucleoside-diphosphate kinase: GYY_01450.
(3) UTP => CTP. ATP + UTP + Ammonia <=> ADP + Orthophosphate + CTP (R00571, EC 6.3.4.2). Catalysed by CTP synthase: pyrG (GYY_05180). Alternatively: ATP + UTP + L-Glutamine + H2O <=> ADP + Orthophosphate + CTP + L-Glutamate (R00573, EC 6.3.4.2). Catalysed by CTP synthase: pyrG.
(4) CTP <=> CDP. ATP + CDP <=> ADP + CTP (R00570, EC 2.7.4.6). Catalysed by nucleoside-diphosphate kinase: GYY_01450.

Adenine ribonucleotide biosynthesis, IMP => ADP,ATP (module M00049, complete in this genome)
(1) IMP => N6-(1,2-Dicarboxyethyl)-AMP. GTP + IMP + L-Aspartate <=> GDP + Orthophosphate + N6-(1,2-Dicarboxyethyl)-AMP (R01135, EC 6.3.4.4). Catalysed by adenylosuccinate synthase: GYY_07995.
(2) N6-(1,2-Dicarboxyethyl)-AMP => AMP. N6-(1,2-Dicarboxyethyl)-AMP <=> Fumarate + AMP (R01083, EC 4.3.2.2). Catalysed by adenylosuccinate lyase: GYY_05680.
(3) AMP <=> ADP. ATP + AMP <=> 2 ADP (R00127, EC 2.7.4.3). Catalysed by adenylate kinase: GYY_05990; adenylate kinase: GYY_08515.
(4) ADP <=> ATP. ATP + NDP <=> ADP + Nucleoside triphosphate (R00331, EC 2.7.4.6). Catalysed by nucleoside-diphosphate kinase: GYY_01450.

Pyrimidine deoxyribonucleotide biosynthesis, UDP => dTTP (module M00938, partly present)
(1) UDP <=> dUDP. Reaction R02018. No gene is listed for this step.
(2) dUDP <=> dUTP. ATP + dUDP <=> ADP + dUTP (R02331, EC 2.7.4.6). Catalysed by nucleoside-diphosphate kinase: GYY_01450.
(3) dUTP => dUMP. dUTP + H2O <=> dUMP + Diphosphate (R02100, EC 3.6.1.23). Catalysed by dUTP diphosphatase: GYY_06210.
(4) dUMP => dTMP. dUMP + 5,10-Methylenetetrahydrofolate <=> Dihydrofolate + dTMP (R02101, EC 2.1.1.45). Catalysed by thymidylate synthase: thyA (GYY_07725).
(5) dTMP => dTDP. ATP + dTMP <=> ADP + dTDP (R02094, EC 2.7.4.9). Catalysed by dTMP kinase: GYY_06005.
(6) dTDP <=> dTTP. ATP + dTDP <=> ADP + dTTP (R02093, EC 2.7.4.6). Catalysed by nucleoside-diphosphate kinase: GYY_01450.

Guanine ribonucleotide biosynthesis, IMP => GDP,GTP (module M00050, partly present)
(1) IMP => Xanthosine 5'-phosphate. IMP + NAD+ + H2O <=> Xanthosine 5'-phosphate + NADH + H+ (R01130, EC 1.1.1.205). Catalysed by IMP dehydrogenase: GYY_00675.
(2) Xanthosine 5'-phosphate => GMP. ATP + Xanthosine 5'-phosphate + Ammonia <=> AMP + Diphosphate + GMP (R01230, EC 6.3.5.2). Catalysed by GMP synthase (glutamine-hydrolysing): GYY_05185, GYY_08060. Alternatively: ATP + Xanthosine 5'-phosphate + L-Glutamine + H2O <=> AMP + Diphosphate + GMP + L-Glutamate (R01231, EC 6.3.5.2). Catalysed by GMP synthase (glutamine-hydrolysing): GYY_05185, GYY_08060.
(3) GMP <=> GDP. Reaction R00332. No gene is listed for this step.
(4) GDP <=> GTP. ATP + GDP <=> ADP + GTP (R00330, EC 2.7.4.6). Catalysed by nucleoside-diphosphate kinase: GYY_01450.

Deoxyribonucleotide biosynthesis, ADP/GDP/CDP/UDP => dATP/dGTP/dCTP/dUTP (module M00053, partly present)
(1) ADP => dADP. Reaction R02017. No gene is listed for this step.
(2) dADP <=> dATP. ATP + dADP <=> ADP + dATP (R01137, EC 2.7.4.6). Catalysed by nucleoside-diphosphate kinase: GYY_01450.
(3) New starting compound: GDP => dGDP. Reaction R02019. No gene is listed for this step.
(4) dGDP <=> dGTP. ATP + dGDP <=> ADP + dGTP (R01857, EC 2.7.4.6). Catalysed by nucleoside-diphosphate kinase: GYY_01450.
(5) New starting compound: CDP => dCDP. Reaction R02024. No gene is listed for this step.
(6) dCDP <=> dCTP. ATP + dCDP <=> ADP + dCTP (R02326, EC 2.7.4.6). Catalysed by nucleoside-diphosphate kinase: GYY_01450.
(7) New starting compound: UDP <=> dUDP. Reaction R02018. No gene is listed for this step.
(8) dUDP <=> dUTP. Reaction R02331 (GYY_01450), as in step 2 of module M00938.

Further reactions
  IMP => Inosine. IMP + H2O <=> Inosine + Orthophosphate (R01126, EC 3.1.3.5). Catalysed by 5'/3'-nucleotidase: surE (GYY_06095).
  AMP => Adenosine. AMP + H2O <=> Adenosine + Orthophosphate (R00183, EC 3.1.3.5). Catalysed by 5'/3'-nucleotidase: surE.
  GMP => Guanosine. GMP + H2O <=> Guanosine + Orthophosphate (R01227, EC 3.1.3.5). Catalysed by 5'/3'-nucleotidase: surE.
  Adenine <=> AMP. AMP + Diphosphate <=> Adenine + 5-Phospho-alpha-D-ribose 1-diphosphate (R00190, EC 2.4.2.7). Catalysed by adenine phosphoribosyltransferase: GYY_00740, GYY_02970.
  AMP => Adenine. AMP + Orthophosphate <=> Adenine + D-Ribose 1,5-bisphosphate (R10836, EC 2.4.2.57). Catalysed by AMP phosphorylase: GYY_01685.
  dGMP => Deoxyguanosine. dGMP + H2O <=> Deoxyguanosine + Orthophosphate (R01968, EC 3.1.3.5). Catalysed by 5'/3'-nucleotidase: surE.
  Cytosine => Uracil. Cytosine + H2O <=> Uracil + Ammonia (R00974, EC 3.5.4.1). Catalysed by cytosine/creatinine deaminase: GYY_05050.
  Uracil => UMP. UMP + Diphosphate <=> Uracil + 5-Phospho-alpha-D-ribose 1-diphosphate (R00966, EC 2.4.2.9). Catalysed by uracil phosphoribosyltransferase: upp (GYY_02865).
  UMP => Uridine. UMP + H2O <=> Uridine + Orthophosphate (R00963, EC 3.1.3.5). Catalysed by 5'/3'-nucleotidase: surE.
  UMP => Uracil. UMP + Orthophosphate <=> Uracil + D-Ribose 1,5-bisphosphate (R10838, EC 2.4.2.57). Catalysed by AMP phosphorylase: GYY_01685.
  CMP => Cytidine. CMP + H2O <=> Cytidine + Orthophosphate (R00511, EC 3.1.3.5). Catalysed by 5'/3'-nucleotidase: surE.
  Cytidine => CMP. ATP + Cytidine <=> ADP + CMP (R00513, EC 2.7.1.213). Catalysed by nucleoside kinase: GYY_02160.
  CMP <=> CDP. ATP + CMP <=> ADP + CDP (R00512, EC 2.7.4.25). Catalysed by CMP/dCMP kinase: GYY_03340.
  CMP => Cytosine. CMP + Orthophosphate <=> Cytosine + D-Ribose 1,5-bisphosphate (R10837, EC 2.4.2.57). Catalysed by AMP phosphorylase: GYY_01685.
  dUMP => dUDP. ATP + dUMP <=> ADP + dUDP (R02098, EC 2.7.4.9). Catalysed by dTMP kinase: GYY_06005.
  dUMP => Deoxyuridine. dUMP + H2O <=> Deoxyuridine + Orthophosphate (R02102, EC 3.1.3.5). Catalysed by 5'/3'-nucleotidase: surE.
  dCMP => Deoxycytidine. dCMP + H2O <=> Deoxycytidine + Orthophosphate (R01664, EC 3.1.3.5). Catalysed by 5'/3'-nucleotidase: surE.
  dCMP <=> dCDP. ATP + dCMP <=> ADP + dCDP (R01665, EC 2.7.4.25). Catalysed by CMP/dCMP kinase: GYY_03340.
  dCTP => dUMP. dCTP + 2 H2O <=> dUMP + Diphosphate + Ammonia (R07307, EC 3.5.4.30). Catalysed by dCTP deaminase (dUMP-forming): GYY_07965.
  dTMP => Thymidine. dTMP + H2O <=> Thymidine + Orthophosphate (R01569, EC 3.1.3.5). Catalysed by 5'/3'-nucleotidase: surE.
  Inosine <=> IMP. ATP + Inosine <=> ADP + IMP (R01131, EC 2.7.1.73). Catalysed by nucleoside kinase: GYY_02160.
  Xanthosine 5'-phosphate => Xanthosine. Xanthosine 5'-phosphate + H2O <=> Xanthosine + Orthophosphate (R02719, EC 3.1.3.5). Catalysed by 5'/3'-nucleotidase: surE.
  ATP => dATP. ATP + Formate <=> dATP + CO2 + H2O (R11634, EC 1.1.98.6). Catalysed by ribonucleoside-triphosphate reductase (formate): GYY_01155.
  GTP => dGTP. GTP + Formate <=> dGTP + CO2 + H2O (R11633, EC 1.1.98.6). Catalysed by ribonucleoside-triphosphate reductase (formate): GYY_01155.
  UTP => dUTP. UTP + Formate <=> dUTP + CO2 + H2O (R11635, EC 1.1.98.6). Catalysed by ribonucleoside-triphosphate reductase (formate): GYY_01155.
  CTP => dCTP. CTP + Formate <=> dCTP + CO2 + H2O (R11636, EC 1.1.98.6). Catalysed by ribonucleoside-triphosphate reductase (formate): GYY_01155.
  Guanosine <=> GMP. ATP + Guanosine <=> ADP + GMP (R01228, EC 2.7.1.73). Catalysed by nucleoside kinase: GYY_02160.
  XTP => Xanthosine 5'-phosphate. XTP + H2O <=> Xanthosine 5'-phosphate + Diphosphate (R02720, EC 3.6.1.66). Catalysed by XTP/dITP diphosphohydrolase: GYY_01090.
  dIDP <=> dITP. ATP + dIDP <=> ADP + dITP (R03530, EC 2.7.4.6). Catalysed by nucleoside-diphosphate kinase: GYY_01450.
  dITP => 2'-Deoxyinosine 5'-phosphate. dITP + H2O <=> 2'-Deoxyinosine 5'-phosphate + Diphosphate (R03531, EC 3.6.1.66). Catalysed by XTP/dITP diphosphohydrolase: GYY_01090.
  2'-Deoxyinosine 5'-phosphate => Deoxyinosine. 2'-Deoxyinosine 5'-phosphate + H2O <=> Deoxyinosine + Orthophosphate (R12958, EC 3.1.3.5). Catalysed by 5'/3'-nucleotidase: surE.
  XTP => XDP. XTP + H2O <=> XDP + Orthophosphate (R12589, EC 3.6.1.73). Catalysed by inosine/xanthosine triphosphatase: GYY_02020.
  ITP => IDP. ITP + H2O <=> IDP + Orthophosphate (R00719, EC 3.6.1.73). Catalysed by inosine/xanthosine triphosphatase: GYY_02020.
  IDP <=> ITP. ATP + IDP <=> ADP + ITP (R00722, EC 2.7.4.6). Catalysed by nucleoside-diphosphate kinase: GYY_01450.
  dAMP <=> dADP. ATP + dAMP <=> ADP + dADP (R01547, EC 2.7.4.3). Catalysed by adenylate kinase: GYY_05990; adenylate kinase: GYY_08515.
  dAMP => Deoxyadenosine. dAMP + H2O <=> Deoxyadenosine + Orthophosphate (R02088, EC 3.1.3.5). Catalysed by 5'/3'-nucleotidase: surE.

Modules complete in this genome
  Adenine ribonucleotide biosynthesis, IMP => ADP,ATP (M00049)
  Pyrimidine ribonucleotide biosynthesis, UMP => UDP/UTP,CDP/CTP (M00052)
